One subsystem of AGORA2 Clostridioides difficile 6503, a genome-scale metabolic model of Clostridioides difficile 6503, version 2.01: 15 reactions and 13 genes.

1. 1-deoxy-D-xylulose 5-phosphate synthase, EC 4.1.3.37
   Glyceraldehyde 3-phosphate + H+ + Pyruvate => CO2 + 1-deoxy-D-xylulose 5-phosphate  (cytosol)
   Genes: 691160.5.1082.peg
   MetaNetX MNXR55306

2. 1-deoxy-D-xylulose reductoisomerase, reversible, EC 1.1.1.267
   1-deoxy-D-xylulose 5-phosphate + H+ + NADPH <=> 2-C-methyl-D-erythritol 4-phosphate + NADP+  (cytosol)
   Genes: CDF6503_RS0111800 or WP_038811348.1
   MetaNetX MNXR1818

3. 2-C-methyl-D-erythritol 4-phosphate cytidylyltransferase, EC 2.7.7.60
   2-C-methyl-D-erythritol 4-phosphate + CTP + H+ => 4-(cytidine 5-diphospho)-2-C-methyl-D-erythritol + Diphosphate  (cytosol)
   Genes: CDF6503_RS0104760 or WP_038810466.1
   MetaNetX MNXR69431

4. 4-(cytidine 5-diphospho)-2-C-methyl-D-erythritol kinase, EC 2.7.1.148
   4-(cytidine 5-diphospho)-2-C-methyl-D-erythritol + ATP => 2-phospho-4-(cytidine 5-diphospho)-2-C-methyl-D-erythritol + ADP + H+  (cytosol)
   MetaNetX MNXR1102

5. 2-C-methyl-D-erythritol 2,4-cyclodiphosphate synthase, EC 4.6.1.12
   2-phospho-4-(cytidine 5-diphospho)-2-C-methyl-D-erythritol => 2-C-methyl-D-erythritol 2,4-cyclodiphosphate + CMP  (cytosol)
   Genes: CDF6503_RS0104765 or ispF
   MetaNetX MNXR3474

6. 2C-methyl-D-erythritol 2,4 cyclodiphosphate dehydratase, EC 1.17.7.1
   2-C-methyl-D-erythritol 2,4-cyclodiphosphate + NADH => 1-hydroxy-2-methyl-2-(E)-butenyl 4-diphosphate + H2O + NAD+  (cytosol)
   Genes: CDF6503_RS0111790
   MetaNetX MNXR55700

7. 1-hydroxy-2-methyl-2-(E)-butenyl 4-diphosphate reductase (dmpp), EC 1.17.1.2
   1-hydroxy-2-methyl-2-(E)-butenyl 4-diphosphate + H+ + NADH => Dimethylallyl diphosphate + H2O + NAD+  (cytosol)
   Genes: WP_003430325.1 or CDF6503_RS0115565
   MetaNetX MNXR68731

8. 4-hydroxy-3-methylbut-2-enyl diphosphate reductase (NADP), reversible, EC 1.17.1.2
   1-hydroxy-2-methyl-2-(E)-butenyl 4-diphosphate + H+ + NADPH <=> Dimethylallyl diphosphate + H2O + NADP+  (cytosol)
   Genes: CDF6503_RS0115565 or WP_003430325.1
   MetaNetX MNXR71767

9. dimethylallyl-diphosphate:leachianone-G 2-dimethylallyltransferase
   Dimethylallyl diphosphate + Leachianone G <=> Diphosphate + Sophoraflavanone G  (cytosol)
   Genes: CDF6503_RS0116245 or WP_021394105.1

10. 1-hydroxy-2-methyl-2-(E)-butenyl 4-diphosphate reductase (ipdp), EC 1.17.1.2
   1-hydroxy-2-methyl-2-(E)-butenyl 4-diphosphate + H+ + NADH => H2O + Isopentenyl diphosphate + NAD+  (cytosol)
   Genes: WP_003430325.1 or CDF6503_RS0115565
   MetaNetX MNXR55660

11. geranylgeranyltranstransferase, EC 2.5.1.81
   2-trans,6-trans,10-trans-geranylgeranyl diphosphate(3-) + Isopentenyl diphosphate => all-trans-Pentaprenyl diphosphate + Diphosphate  (cytosol)
   Genes: CDF6503_RS0100520
   MetaNetX MNXR71442

12. trans-pentaprenyltranstransferase, EC 2.5.1.90
   Isopentenyl diphosphate + all-trans-Pentaprenyl diphosphate => all-trans-Hexaprenyl diphosphate + Diphosphate  (cytosol)
   Genes: CDF6503_RS0100520
   MetaNetX MNXR74519

13. trans-hexaprenyltranstransferase, EC 2.5.1.30
   all-trans-Hexaprenyl diphosphate + Isopentenyl diphosphate => all-trans-Heptaprenyl diphosphate + Diphosphate  (cytosol)
   Genes: CDF6503_RS0100520 and unknown gene
   MetaNetX MNXR69238

14. all-trans-Heptaprenyltransferase, EC 2.5.1.90
   all-trans-Heptaprenyl diphosphate + Isopentenyl diphosphate => all-trans-Octaprenyl diphosphate + Diphosphate  (cytosol)
   MetaNetX MNXR74518

15. isopentenyl-diphosphateNAD(P)+ oxidoreductase, EC 1.17.1.2
   1-hydroxy-2-methyl-2-(E)-butenyl 4-diphosphate + H+ + NADPH => H2O + Isopentenyl diphosphate + NADP+  (cytosol)
   Genes: CDF6503_RS0115565 or WP_003430325.1
   MetaNetX MNXR57060

Subsystem: Terpenoid backbone biosynthesis